# Cardiolipin Biosynthesis CL(14:0/20:4(5Z,8Z,11Z,14Z)/20:5(5Z,8Z,11Z,14Z,17Z)/20:5(5Z,8Z,11Z,14Z,17Z)) (SMP0083352, PW084370)

Organism: Caenorhabditis elegans
Category: Metabolic

## Description
Cardiolipin (CL) is an important component of the inner mitochondrial membrane where it constitutes about 20% of the total lipid composition. It is essential for the optimal function of numerous enzymes that are involved in mitochondrial energy metabolism (Wikipedia). Cardiolipin biosynthesis occurs mainly in the mitochondria, but there also exists an alternative synthesis route for CDP-diacylglycerol that takes place in the endoplasmic reticulum. This second route may supplement this pathway. All membrane-localized enzymes are coloured dark green in the image. First, dihydroxyacetone phosphate (or glycerone phosphate) from glycolysis is used by the cytosolic enzyme glycerol-3-phosphate dehydrogenase [NAD(+)] to synthesize sn-glycerol 3-phosphate. Second, the mitochondrial outer membrane enzyme glycerol-3-phosphate acyltransferase esterifies an acyl-group to the sn-1 position of sn-glycerol 3-phosphate to form 1-acyl-sn-glycerol 3-phosphate (lysophosphatidic acid or LPA). Third, the enzyme 1-acyl-sn-glycerol-3-phosphate acyltransferase converts LPA into phosphatidic acid (PA or 1,2-diacyl-sn-glycerol 3-phosphate) by esterifying an acyl-group to the sn-2 position of the glycerol backbone. PA is then transferred to the inner mitochondrial membrane to continue cardiolipin synthesis. Fourth, magnesium-dependent phosphatidate cytidylyltransferase catalyzes the conversion of PA into CDP-diacylglycerol. Fifth, CDP-diacylglycerol--glycerol-3-phosphate 3-phosphatidyltransferase synthesizes phosphatidylglycerophosphate (PGP). Sixth, phosphatidylglycerophosphatase and protein-tyrosine phosphatase dephosphorylates PGP to form phosphatidylglycerol (PG). Last, cardiolipin synthase catalyzes the synthesis of cardiolipin by transferring a phosphatidyl group from a second CDP-diacylglycerol to PG.

## Steps
1. NADH + Dihydroxyacetone phosphate + Hydrogen Ion => NAD + Glycerol 3-phosphate; enzyme: Glycerol-3-phosphate dehydrogenase [NAD(+)], cytoplasmic (gpdh-2)
2. Tetradecanoyl-CoA + Glycerol 3-phosphate => Coenzyme A + LPA(14:0/0:0); enzyme: Probable glycerol-3-phosphate acyltransferase, mitochondrial (acl-6)
3. Arachidonyl-CoA + LPA(14:0/0:0) => Coenzyme A + PA(14:0/20:4(5Z,8Z,11Z,14Z)); enzyme: Putative 1-acyl-sn-glycerol-3-phosphate acyltransferase acl-1 (acl-1)
4. Transport: PA(14:0/20:4(5Z,8Z,11Z,14Z)) [Mitochondrial Outer Membrane] => PA(14:0/20:4(5Z,8Z,11Z,14Z)) [Mitochondrial Inner Membrane]
5. PA(14:0/20:4(5Z,8Z,11Z,14Z)) + Cytidine triphosphate => Pyrophosphate + CDP-DG(14:0/20:4(5Z,8Z,11Z,14Z)); enzyme: Phosphatidate cytidylyltransferase (cdgs-1); EC 2.7.7.41
6. Glycerol 3-phosphate + CDP-DG(14:0/20:4(5Z,8Z,11Z,14Z)) => Cytidine monophosphate + PGP(14:0/20:4(5Z,8Z,11Z,14Z)); enzyme: CDP-diacylglycerol--glycerol-3-phosphate 3-phosphatidyltransferase (pgs-1); EC 2.7.8.5
7. Water + PGP(14:0/20:4(5Z,8Z,11Z,14Z)) => PG(14:0/20:4(5Z,8Z,11Z,14Z)) + Phosphate; enzyme: Uncharacterized protein (F13D11.3)
8. PG(14:0/20:4(5Z,8Z,11Z,14Z)) + CDP-DG(20:5(5Z,8Z,11Z,14Z,17Z)/20:5(5Z,8Z,11Z,14Z,17Z)) => Cytidine monophosphate + CL(14:0/20:4(5Z,8Z,11Z,14Z)/20:5(5Z,8Z,11Z,14Z,17Z)/20:5(5Z,8Z,11Z,14Z,17Z)); enzyme: Probable cardiolipin synthase (CMP-forming) (crls-1)

## Linked pathways
Glycolysis via Dihydroxyacetone phosphate

## Proteins
Probable glycerol-3-phosphate dehydrogenase 2 (gpdh-2, P34517); Probable cardiolipin synthase (CMP-forming) (crls-1, O01916); Uncharacterized protein (F13D11.3, Q19388); CDP-diacylglycerol--glycerol-3-phosphate 3-phosphatidyltransferase (pgs-1, Q9BL79); Phosphatidate cytidylyltransferase (cdgs-1, P53439); Putative 1-acyl-sn-glycerol-3-phosphate acyltransferase acl-1 (acl-1, Q93841); Probable glycerol-3-phosphate acyltransferase, mitochondrial (acl-6, Q22949)

## Metabolites
Arachidonyl-CoA; CDP-DG(14:0/20:4(5Z,8Z,11Z,14Z)); CDP-DG(20:5(5Z,8Z,11Z,14Z,17Z)/20:5(5Z,8Z,11Z,14Z,17Z)); CL(14:0/20:4(5Z,8Z,11Z,14Z)/20:5(5Z,8Z,11Z,14Z,17Z)/20:5(5Z,8Z,11Z,14Z,17Z)); Coenzyme A; Cytidine monophosphate; Cytidine triphosphate; Dihydroxyacetone phosphate; Glycerol 3-phosphate; Hydrogen Ion; LPA(14:0/0:0); NAD; NADH; PA(14:0/20:4(5Z,8Z,11Z,14Z)); PG(14:0/20:4(5Z,8Z,11Z,14Z)); PGP(14:0/20:4(5Z,8Z,11Z,14Z)); Phosphate; Pyrophosphate; Tetradecanoyl-CoA; Water

## References
PMID 22409430, PMID 28978773, PMID 26121959